De Novo Triacylglycerol Biosynthesis TG(20:4(5Z,8Z,11Z,14Z)/16:0/20:5(5Z,8Z,11Z,14Z,17Z)) (SMP0024745, PW025620)

Organism: Homo sapiens
Category: Metabolic

Description:
A triglyceride (TG, triacylglycerol, TAG, or triacylglyceride) is an ester derived from glycerol and three fatty acids. Triglycerides are the main constituents of body fat in humans and other animals, as well as vegetable fat. They are also present in the blood to enable the bidirectional transference of adipose fat and blood glucose from the liver, and are a major component of human skin oils. (Wikipedia) De novo biosynthesis of triglycerides is also known as the phosphatidic acid pathway, and it is mainly associated with the liver and adipose tissue. All membrane-localized enzymes are coloured dark green in the image. First, dihydroxyacetone phosphate (or glycerone phosphate) from glycolysis is used by the cytosolic enzyme glycerol-3-phosphate dehydrogenase [NAD(+)] to synthesize sn-glycerol 3-phosphate. Second, the mitochondrial outer membrane enzyme glycerol-3-phosphate acyltransferase esterifies an acyl-group to the sn-1 position of sn-glycerol 3-phosphate to form 1-acyl-sn-glycerol 3-phosphate (lysophosphatidic acid or LPA). The next three steps are localized to the endoplasmic reticulum membrane. The enzyme 1-acyl-sn-glycerol-3-phosphate acyltransferase converts LPA into phosphatidic acid (1,2-diacyl-sn-glycerol 3-phosphate) by esterifying an acyl-group to the sn-2 position of the glycerol backbone. Next, magnesium-dependent phosphatidate phosphatase catalyzes the conversion of phosphatidic acid into diacylglycerol. Last, the enzyme diacylglycerol O-acyltransferase synthesizes triacylglycerol from diacylglycerol and a fatty acyl-CoA.

Reactions:
1. NADH + Dihydroxyacetone phosphate + Hydrogen Ion => NAD + Glycerol 3-phosphate; catalysed by Glycerol-3-phosphate dehydrogenase [NAD(+)], cytoplasmic (GPD1)
2. Arachidonyl-CoA + Glycerol 3-phosphate => Coenzyme A + LPA(20:4(5Z,8Z,11Z,14Z)/0:0); catalysed by Glycerol-3-phosphate acyltransferase 1, mitochondrial (GPAM)
3. LPA(20:4(5Z,8Z,11Z,14Z)/0:0) + Palmityl-CoA => Coenzyme A + PA(20:4(5Z,8Z,11Z,14Z)/16:0); catalysed by 1-acyl-sn-glycerol-3-phosphate acyltransferase alpha (AGPAT1)
4. Water + PA(20:4(5Z,8Z,11Z,14Z)/16:0) => DG(20:4(5Z,8Z,11Z,14Z)/16:0/0:0) + Phosphate; catalysed by Phosphatidate phosphatase LPIN1 (LPIN1)
5. DG(20:4(5Z,8Z,11Z,14Z)/16:0/0:0) + Eicosapentaenoyl-CoA => Coenzyme A + TG(20:4(5Z,8Z,11Z,14Z)/16:0/20:5(5Z,8Z,11Z,14Z,17Z)); catalysed by Diacylglycerol O-acyltransferase 1 (DGAT1)

Linked pathways:
Glycolysis via Dihydroxyacetone phosphate

Proteins:
Glycerol-3-phosphate acyltransferase 1, mitochondrial (GPAM, Q9HCL2); Glycerol-3-phosphate dehydrogenase [NAD(+)], cytoplasmic (GPD1, P21695); 1-acyl-sn-glycerol-3-phosphate acyltransferase alpha (AGPAT1, Q99943); Diacylglycerol O-acyltransferase 1 (DGAT1, O75907); Phosphatidate phosphatase LPIN1 (LPIN1, Q14693)

Metabolites:
Arachidonyl-CoA; Coenzyme A; DG(20:4(5Z,8Z,11Z,14Z)/16:0/0:0); Dihydroxyacetone phosphate; Eicosapentaenoyl-CoA; Glycerol 3-phosphate; Hydrogen Ion; LPA(20:4(5Z,8Z,11Z,14Z)/0:0); NAD; NADH; PA(20:4(5Z,8Z,11Z,14Z)/16:0); Palmityl-CoA; Phosphate; TG(20:4(5Z,8Z,11Z,14Z)/16:0/20:5(5Z,8Z,11Z,14Z,17Z)); Water

References:
PMID 18238778, PMID 21873652, PMID 16214399, PMID 8944226, PMID 24549054, PMID 7772607, PMID 14702039, PMID 17974005